Draft network from reut st: Benzoate degradation via Hydroxylation
Organism: Ralstonia pseudosolanacearum GMI1000
29 reactions and 24 genes.
The model file names no subsystems; reactions are grouped by the subsystem or pathway that their identifiers have in BiGG, VMH, KEGG or MetaCyc, so a group may be only a fragment of its pathway.

1. benzoylformate carboxy-lyase (BZFORCL2), EC 4.1.1.7
   CO2 + 4_Hydroxybenzaldehyde → 4_Hydroxyphenylglyoxylate + H  (cytosol)
   Genes: no_ortholog

2. anthranilate 1,2-dioxygenase (ANDO), EC 1.14.12.1
   Anthranilate + 1.25 Oxygen + Nicotinamide adenine dinucleotide reduced + 3 H → CO2 + Ammonium + NAD+ + Catechol + 0.5 H2O  (cytosol)
   Genes: NOGPR

3. catechol 1,2-dioxygenase (CATDOX), EC 1.13.11.1
   Catechol + Oxygen → 2 H + cis cis Muconate  (cytosol)
   Genes: no_ortholog

4. muconate cycloisomerase (MUCCYCI), EC 5.5.1.1
   H + cis cis Muconate ⇌ S 5 Oxo 2 5 dihydrofuran 2 acetate  (cytosol)
   Genes: no_ortholog

5. muconolactone Disomerase (MCLACi), EC 5.3.3.4
   S 5 Oxo 2 5 dihydrofuran 2 acetate ⇌ 2 Oxo 2 3 dihydrofuran 5 acetate  (cytosol)
   Genes: no_ortholog

6. 4-carboxymuconolacto ne decarboxylase (4CBMCLC), EC 4.1.1.44
   H + gamma_Carboxymuconolactone ⇌ 2 Oxo 2 3 dihydrofuran 5 acetate + CO2  (cytosol)
   Genes: (RSc2249) or (no_ortholog)

7. 3-oxoadipate enollactonase (RR01726), EC 3.1.1.24
   2 Oxo 2 3 dihydrofuran 5 acetate + H2O → H + 3_Oxoadipate  (cytosol)
   Genes: (RSc2250) or (RSc0298) or (no_ortholog)

8. 3-oxoadipate CoAtransferase (3OADPCOAT), EC 2.8.3.6
   3_Oxoadipate + Succinyl_CoA → Succinate + 3 Oxoadipyl CoA  (cytosol)
   Genes: (RSc2253) or (RSc2254)

9. 3-oxoadipyl-CoA thiolase (3OXCOAT), EC 2.3.1.16
   Coenzyme_A + 3 Oxoadipyl CoA → Succinyl_CoA + Acetyl_CoA  (cytosol)
   Genes: (RSc0475) or (RSc2252) or (no_ortholog)

10. catechol 2,3-dioxygenase (CAT23DOX), EC 1.13.11.2
   Oxygen + Catechol → 2_Hydroxymuconate semialdehyde + H  (cytosol)
   Genes: no_ortholog

11. 2-hydroxymuconic semialdehyde dehydrogenase (HMSD), EC 1.2.1.32
   H2O + NAD+ + 2_Hydroxymuconate semialdehyde → 2_Hydroxymuconate + 2 H + Nicotinamide adenine dinucleotide reduced  (cytosol)
   Genes: RSp0890

12. 4-oxalocrotonate tautomerase (4OXCTT), EC 5.3.2.-
   2_Hydroxymuconate → Z 5 Oxohex 2 enedioate  (cytosol)
   Genes: (RSp0893) or (RSc0807) or (RSp1645)

13. phenylacrylic acid decarboxylase (PAAD9), EC 4.1.1.-
   H + Z 5 Oxohex 2 enedioate + H2O → 4 Hydroxy 2 oxopentanoate + CO2  (cytosol)
   Genes: no_ortholog

14. 4-oxalocrotonate decarboxylase (OXCTD2), EC 4.1.1.77
   H + Z 5 Oxohex 2 enedioate → 2 Oxopent 4 enoate + CO2  (cytosol)
   Genes: no_ortholog

15. maleylacetate reductase (MACR4p), EC 1.3.1.32
   H + Nicotinamide adenine dinucleotide phosphate _reduced + 2_Maleylacetate → NADP+ + 3_Oxoadipate  (cytosol)
   Genes: no_ortholog

16. muconate cycloisomerase (MCCIS4), EC 5.5.1.1
   4_Carboxy_2_hydroxymuconate semialdehyde → 2 Hydroxy 2 hydropyrone 4 6 dicarboxylate  (cytosol)
   Genes: no_ortholog

17. catechol 2,3-dioxygenase (CATCHD6), EC 1.13.11.2
   Oxygen + 3_Sulfocatechol + H2O → 2_Hydroxymuconate + 2 H + Sulfite  (cytosol)
   Genes: no_ortholog

18. 3-hydroxybenzoate,NA DH:oxygen oxidoreductase (3HBZOR), EC 1.14.13.24
   Oxygen + H + Nicotinamide adenine dinucleotide reduced + 3_Hydroxybenzoate → 2 5 Dihydroxybenzoate + NAD+ + H2O  (cytosol)
   Genes: NOGPR

19. maleylacetate reductase (MACR4), EC 1.3.1.32
   2_Maleylacetate + H + Nicotinamide adenine dinucleotide reduced → 3_Oxoadipate + NAD+  (cytosol)
   Genes: no_ortholog

20. acyl dehydratase (ACDH7), EC 4.2.1.-
   H2O + 4_Carboxy_2_hydroxymuconate semialdehyde → 4 Carboxy 4 hydroxy 2 oxoadipate  (cytosol)
   Genes: (RSc2043) or (RSc2042) or (no_ortholog) or (RSc2872)

21. acyl dehydratase (ACDH8), EC 4.2.1.-
   4 Carboxy 2 oxo 4 pentanoate + H2O → Parapyruvate  (cytosol)
   Genes: (RSc2043) or (RSc2042) or (no_ortholog) or (RSc2872)

22. 5-carboxymethyl-2-hydroxymuconate isomerase (CARHM2), EC 5.3.3.10
   4 Carboxy 2 hydroxyhexa 2 4 dienedioate ⇌ E 4 Oxobut 1 ene 1 2 4 tricarboxylate  (cytosol)
   Genes: (RSc2419) or (no_ortholog)

23. protocatechuate 3,4-dioxygenase (PROTCC2), EC 1.13.11.3
   Oxygen + Gallate → 2 Pyrone 4 6 dicarboxylate + H + H2O  (cytosol)
   Genes: (RSc1442 and RSc1441) or (no_ortholog)

24. benzaldehyde dehydrogenase (NAD) (VNDH_2), EC 1.2.1.28
   H2O + NAD+ + 4_Hydroxybenzaldehyde ⇌ Nicotinamide adenine dinucleotide reduced + 2 H + 4_Hydroxybenzoate  (cytosol)
   Genes: RSp0229

25. p-hydroxybenzoate 3-monooxygenase (4HBHYOX), EC 1.14.13.2
   H + 4_Hydroxybenzoate + Oxygen + Nicotinamide adenine dinucleotide phosphate _reduced → H2O + 3 4 Dihydroxybenzoate + NADP+  (cytosol)
   Genes: RSc2242

26. protocatechuate 3,4-dioxygenase (PROTCD), EC 1.13.11.-
   2 H + 3 4 Dihydroxybenzoate + Oxygen + Nicotinamide adenine dinucleotide reduced → Benzene 1 2 4 triol + H2O + CO2 + NAD+  (cytosol)
   Genes: (RSp0316) or (RSp1529) or (no_ortholog)

27. protocatechuate 3,4-dioxygenase (PCADYOX), EC 1.13.11.3
   Oxygen + 3 4 Dihydroxybenzoate → 3 Carboxy cis cis muconate + 2 H  (cytosol)
   Genes: (RSc1442 and RSc1441) or (no_ortholog)

28. 3-carboxy-cis,cismuconate cycloisomerase (MUCCY_kt), EC 5.5.1.2
   3 Carboxy cis cis muconate + H ⇌ gamma_Carboxymuconolactone  (cytosol)
   Genes: (RSc2251) or (no_ortholog)

29. protocatechuate 3,4-dioxygenase (PROTCDp), EC 1.13.11.-
   2 H + Nicotinamide adenine dinucleotide phosphate _reduced + 3 4 Dihydroxybenzoate + Oxygen → Benzene 1 2 4 triol + NADP+ + CO2 + H2O  (cytosol)
   Genes: (RSp0316) or (RSp1529) or (no_ortholog)

Genes: no_ortholog, RSp0316, RSp1529, RSc1442, RSc1441, NOGPR, RSp0890, RSc2253, RSc2254, RSc2242, RSc2251, RSc2249, RSc2043, RSc2042, RSc2872, RSc2419, RSp0229, RSc0475, RSc2252, RSc2250, RSc0298, RSp0893, RSc0807, RSp1645